nitrate reduction VI (assimilatory) in an organism or community that the file does not name
Subsystem of PlantCoreMetabolism v1.3.0 (ljs1002/Cannell-et-al-Marchantia-carbon-conversion-efficiency), a genome-scale metabolic model of an organism or community that the file does not name. It holds 4 reactions.

- 6 Reduced_ferredoxins + Nitrite + 8 H+ → NH3 + 6 Oxidized_ferredoxins + 2 H2O in the plastid. FERREDOXIN--NITRITE-REDUCTASE-RXN:Ferredoxin--nitrite reductase (EC 1.7.7.1), no gene assigned.
- 0.65 ATP + L-Glutamate + NH3 + 0.35 aATP → 0.3 aPi + 0.5 aADP + L-Glutamine + 0.55 H+ + 0.5 ADP + 0.7 Pi in the cytoplasm. GLUTAMINESYN-RXN:Glutamate--ammonia ligase (EC 6.3.1.2), no gene assigned.
- 0.9 ATP + L-Glutamate + NH3 + 0.1 aATP → Pi + 0.8 ADP + L-Glutamine + 0.9 H+ + 0.2 aADP in the mitochondrion. GLUTAMINESYN-RXN:Glutamate--ammonia ligase (EC 6.3.1.2), no gene assigned.
- 0.1 aATP + L-Glutamate + 0.9 ATP + NH3 → 0.8 ADP + 0.2 aADP + 0.9 H+ + Pi + L-Glutamine in the plastid. GLUTAMINESYN-RXN:Glutamate--ammonia ligase (EC 6.3.1.2), no gene assigned.